One subsystem of EMBL GEMs Novosphingobium aromaticivorans DSM 12444, a genome-scale metabolic model of Novosphingobium aromaticivorans DSM 12444: 20 reactions and 21 genes.
The model file names no subsystems; reactions are grouped by the subsystem or pathway that their identifiers have in BiGG, VMH, KEGG or MetaCyc, so a group may be only a fragment of its pathway.

1. Enolase, EC 4.2.1.11
   D-Glycerate 2-phosphate <-> H2O + Phosphoenolpyruvate  (cytosol)
   Genes: WP_011445867.1

2. Pyruvate kinase, EC 2.7.1.40
   ADP + H+ + Phosphoenolpyruvate -> ATP + Pyruvate  (cytosol)
   Genes: WP_011444998.1 or WP_041549959.1

3. Pyruvate-ferredoxin oxidoreductase, EC 1.2.7.1, 1.2.7.11
   Coenzyme A + Pyruvate + 2 Oxidized ferredoxin -> Acetyl-CoA + CO2 + H+ + 2 Reduced ferredoxin  (cytosol)

4. Fructose-bisphosphate aldolase, EC 4.1.2.13
   D-Fructose 1,6-bisphosphate <-> Dihydroxyacetone phosphate + Glyceraldehyde 3-phosphate  (cytosol)
   Genes: WP_011445613.1

5. Triose-phosphate isomerase, EC 5.3.1.1
   Dihydroxyacetone phosphate <-> Glyceraldehyde 3-phosphate  (cytosol)
   Genes: WP_011445614.1 or WP_011445667.1

6. Glyceraldehyde-3-phosphate dehydrogenase, EC 1.2.1.59
   Glyceraldehyde 3-phosphate + Nicotinamide adenine dinucleotide + Phosphate <-> 3-Phospho-D-glyceroyl phosphate + H+ + Nicotinamide adenine dinucleotide - reduced  (cytosol)
   Genes: WP_011445616.1

7. Phosphoglycerate kinase, EC 2.7.2.3
   3-Phospho-D-glycerate + ATP <-> 3-Phospho-D-glyceroyl phosphate + ADP  (cytosol)
   Genes: WP_011445614.1

8. Fructose-bisphosphatase, EC 3.1.3.11
   D-Fructose 1,6-bisphosphate + H2O -> D-Fructose 6-phosphate + Phosphate  (cytosol)
   Genes: WP_011443684.1 or WP_011445643.1

9. Glucose 6 phosphate isomerase, EC 5.3.1.9
   Beta D glucose 6 phosphate <-> D-Fructose 6-phosphate  (cytosol)
   Genes: WP_011445459.1

10. Glucose-6-phosphate isomerase, EC 5.3.1.9
   D-Glucose 6-phosphate <-> D-Fructose 6-phosphate  (cytosol)
   Genes: WP_011445459.1

11. Glycine-cleavage complex, EC 1.8.1.4
   Nicotinamide adenine dinucleotide + Dihydrolipolprotein -> H+ + Nicotinamide adenine dinucleotide - reduced + Lipoylprotein  (cytosol)

12. Hexokinase (D-glucose:ATP), EC 2.7.1.2
   ATP + D-Glucose -> ADP + D-Glucose 6-phosphate + H+  (cytosol)
   Genes: WP_011445546.1

13. PEPCK re, EC 4.1.1.32
   GTP + Oxaloacetate -> CO2 + GDP + Phosphoenolpyruvate  (cytosol)
   Genes: WP_011446547.1

14. Phosphoglycerate mutase, EC 5.4.2.12
   D-Glycerate 2-phosphate <-> 3-Phospho-D-glycerate  (cytosol)
   Genes: WP_011443969.1 or WP_011445098.1 or WP_011446902.1

15. 1,4-alpha-glucan branching enzyme (glycogen -> bglycogen), EC 2.4.1.18
   Glycogen -> Branching glycogen  (cytosol)
   Genes: WP_011445308.1

16. Glycogen phosphorylase, EC 2.4.1.1
   Branching glycogen + Phosphate -> D-Glucose 1-phosphate  (cytosol)
   Genes: WP_011445309.1

17. Glucose-1-phosphate adenylyltransferase, EC 2.7.7.27
   ATP + D-Glucose 1-phosphate + H+ -> ADPglucose + Diphosphate  (cytosol)
   Genes: WP_011445307.1 or WP_041550632.1

18. Glycogen synthase (ADPGlc), EC 2.4.1.21
   ADPglucose -> ADP + Glycogen + H+  (cytosol)
   Genes: WP_011445306.1

19. Glycogen phosphorylase
   Glycogen + Phosphate -> D-Glucose 1-phosphate  (cytosol)
   Genes: WP_011445309.1

20. Glycogen debranching enzyme (bglycogen -> glycogen), EC 2.4.1.18
   Branching glycogen -> Glycogen  (cytosol)
   Genes: WP_011445304.1

Subsystem: Glycolysis / Gluconeogenesis